Gut microbiome atlas model msp_0131: Glycerolipid metabolism
Organism: Phascolarctobacterium faecium (metagenomic species pangenome msp_0131)
10 reactions.
The model file names no subsystems; reactions are grouped by the subsystem or pathway that their identifiers have in BiGG, VMH, KEGG or MetaCyc, so a group may be only a fragment of its pathway.

1. Glycerol:NAD+ oxidoreductase, EC 1.1.1.1, 1.1.1.2, 1.1.1.21, 1.1.1.72
   NADH + H+ + D-Glyceraldehyde => NAD + Glycerol  (cytosol)

2. Glycerol:NADP+ oxidoreductase, EC 1.1.1.1, 1.1.1.2, 1.1.1.21, 1.1.1.72
   NADPH + H+ + D-Glyceraldehyde => NADP + Glycerol  (cytosol)

3. D-Glyceraldehyde:NAD+ oxidoreductase, EC 1.2.1.3
   H2O + NAD + D-Glyceraldehyde => NADH + 2 H+ + Glycerate  (cytosol)

4. propane-1,3-diol:NAD+ 1-oxidoreductase, EC 1.1.1.202
   NADH + H+ + 3-Hydroxypropanal => NAD + 1,3-Propanediol  (cytosol)

5. acyl-CoA:sn-glycerol-3-phosphate 1-O-acyltransferase, EC 2.3.1.15
   Glycerol-3-phosphate + Acyl-CoA => CoA + 1-Acyl-sn-glycerol 3-phosphate  (cytosol)

6. 1-acylglycerol-3-phosphate O-acyltransferase, EC 2.3.1.51
   1-Acyl-sn-glycerol 3-phosphate + Acyl-CoA => CoA + 1,2-diacyl-sn-glycerol 3-phosphate  (cytosol)

7. ATP:1,2-diacylglycerol 3-phosphotransferase, EC 2.7.1.107
   ATP + 1,2-Diacyl-sn-glycerol => ADP + 1,2-diacyl-sn-glycerol 3-phosphate  (cytosol)

8. UDPglucose:1,2-diacylglycerol 3-D-glucosyltransferase, EC 2.4.1.157
   UDP-glucose + 1,2-Diacyl-sn-glycerol <=> UDP + Glcbeta1->3acyl2Gro  (cytosol)

9. Diglucosyl diacylglycerol synthase, EC 2.4.1.-
   UDP-glucose + Glcbeta1->3acyl2Gro <=> UDP + Diglucosyl-diacylglycerol  (cytosol)

10. Phosphatidylglycerol:membrane-derived-oligosaccharide-D-glucose, EC 2.7.8.20
   Phosphatidylglycerol + Diglucosyl-diacylglycerol <=> 1,2-Diacyl-sn-glycerol + Glycerophosphoglycoglycerolipid  (cytosol)